Cardiolipin Biosynthesis CL(18:2(9Z,12Z)/22:5(7Z,10Z,13Z,16Z,19Z)/16:1(9Z)/22:6(4Z,7Z,10Z,13Z,16Z,19Z)) (SMP0218702)

Organism: Homo sapiens
Category: Metabolite Pathway / Metabolic

Summary:
Cardiolipin (CL) is an important component of the inner mitochondrial membrane where it constitutes about 20% of the total lipid composition. It is essential for the optimal function of numerous enzymes that are involved in mitochondrial energy metabolism (Wikipedia). Cardiolipin biosynthesis occurs mainly in the mitochondria, but there also exists an alternative synthesis route for CDP-diacylglycerol that takes place in the endoplasmic reticulum. This second route may supplement this pathway. All membrane-localized enzymes are coloured dark green in the image. First, dihydroxyacetone phosphate (or glycerone phosphate) from glycolysis is used by the cytosolic enzyme glycerol-3-phosphate dehydrogenase [NAD(+)] to synthesize sn-glycerol 3-phosphate. Second, the mitochondrial outer membrane enzyme glycerol-3-phosphate acyltransferase esterifies an acyl-group to the sn-1 position of sn-glycerol 3-phosphate to form 1-acyl-sn-glycerol 3-phosphate (lysophosphatidic acid or LPA). Third, the enzyme 1-acyl-sn-glycerol-3-phosphate acyltransferase converts LPA into phosphatidic acid (PA or 1,2-diacyl-sn-glycerol 3-phosphate) by esterifying an acyl-group to the sn-2 position of the glycerol backbone. PA is then transferred to the inner mitochondrial membrane to continue cardiolipin synthesis. Fourth, magnesium-dependent phosphatidate cytidylyltransferase catalyzes the conversion of PA into CDP-diacylglycerol. Fifth, CDP-diacylglycerol--glycerol-3-phosphate 3-phosphatidyltransferase synthesizes phosphatidylglycerophosphate (PGP). Sixth, phosphatidylglycerophosphatase and protein-tyrosine phosphatase dephosphorylates PGP to form phosphatidylglycerol (PG). Last, cardiolipin synthase catalyzes the synthesis of cardiolipin by transferring a phosphatidyl group from a second CDP-diacylglycerol to PG. It requires a divalent metal cation cofactor.

References:
PMID 16678169, PMID 21173190, PMID 22409430, PMID 16460752, PMID 24549054, PMID 7772607, PMID 14702039, PMID 17974005